Cell Envelope Biosynthesis in an organism or community that the file does not name
Subsystem of SRR9220650.asm1 (Gibbons-Lab/2021_microbiome_course_data), a genome-scale metabolic model of an organism or community that the file does not name. It holds 53 reactions and 40 genes.
The model file names no subsystems; reactions are grouped by the subsystem or pathway that their identifiers have in BiGG, VMH, KEGG or MetaCyc, so a group may be only a fragment of its pathway.

- (R)-3-Hydroxyoctanoyl-[acyl-carrier protein] → H2O + Trans-Oct-2-enoyl-[acyl-carrier protein] in the cytosol. 3-hydroxyacyl-[acyl-carrier-protein] dehydratase (n-C8:0) (EC 2.3.1.-, 2.3.1.85, 2.3.1.86, 4.2.1.58, 4.2.1.59, 4.2.1.61), encoded by k141_146_270 or k141_77_134.
- H+ + NADH + Trans-Oct-2-enoyl-[acyl-carrier protein] → NAD+ + Octanoyl-ACP (n-C8:0ACP) in the cytosol. Enoyl-[acyl-carrier-protein] reductase (NADH) (n-C8:0) (EC 2.3.1.-), encoded by k141_77_603.
- H2O + Octanoyl-ACP (n-C8:0ACP) → Acyl carrier protein + H+ + Octanoate (n-C8:0) in the cytosol. Fatty-acyl-ACP hydrolase (EC 3.1.2.21), encoded by k141_105_99.
- Acyl carrier protein + ATP + Tetradecenoate (n-C14:1) → AMP + Diphosphate + Cis-tetradec-7-enoyl-[acyl-carrier protein] (n-C14:1) in the cytosol. Acyl-[acyl-carrier-protein] synthetase  (n-C14:1) (EC 6.2.1.20), encoded by k141_113_113 or (k141_113_113 and k141_77_256).
- H2O + Cis-tetradec-7-enoyl-[acyl-carrier protein] (n-C14:1) → Acyl carrier protein + H+ + Tetradecenoate (n-C14:1) in the cytosol. Fatty-acyl-ACP hydrolase (EC 3.1.2.14), encoded by k141_105_99 or k141_61_34.
- Acyl carrier protein + ATP + Hexadecenoate (n-C16:1) → AMP + Cis-hexadec-9-enoyl-[acyl-carrier protein] (n-C16:1) + Diphosphate in the cytosol. Acyl-[acyl-carrier-protein] synthetase  (n-C16:1), encoded by k141_113_113 or (k141_113_113 and k141_77_256).
- H2O + Cis-hexadec-9-enoyl-[acyl-carrier protein] (n-C16:1) → Acyl carrier protein + H+ + Hexadecenoate (n-C16:1) in the cytosol. Fatty-acyl-ACP hydrolase (EC 3.1.2.14), encoded by k141_105_99 or k141_61_34.
- Acyl carrier protein + ATP + Dodecanoate (n-C12:0) → AMP + Dodecanoyl-ACP (n-C12:0ACP) + Diphosphate in the cytosol. Acyl-[acyl-carrier-protein] synthetase  (n-C12:0) (EC 6.2.1.), encoded by k141_113_113 or (k141_113_113 and k141_77_256).
- Dodecanoyl-ACP (n-C12:0ACP) + H2O → Acyl carrier protein + Dodecanoate (n-C12:0) + H+ in the cytosol. Fatty-acyl-ACP hydrolase (EC 3.1.2.21), encoded by k141_105_99 or k141_61_34.
- Acyl carrier protein + ATP + Octanoate (n-C8:0) → AMP + Octanoyl-ACP (n-C8:0ACP) + Diphosphate in the cytosol. Acyl-[acyl-carrier-protein] synthetase  (n-C8:0) (EC 6.2.1.), encoded by k141_113_113 or (k141_113_113 and k141_77_256).
- H+ + NADPH + Trans-Oct-2-enoyl-[acyl-carrier protein] → NADP+ + Octanoyl-ACP (n-C8:0ACP) in the cytosol. Enoyl-[acyl-carrier-protein] reductase (NADPH) (n-C8:0) (EC 2.3.1.86), encoded by k141_77_603.
- 2 D-Alanine + ATP ⇌ ADP + D-Alanyl-D-alanine + H+ + Phosphate in the cytosol. D-alanine-D-alanine ligase (reversible) (EC 6.3.2.4), encoded by k141_105_121 or k141_146_176.
- D-Alanyl-D-alanine + ATP + UDP-N-acetylmuramoyl-L-alanyl-D-gamma-glutamyl-meso-2,6-diaminopimelate → ADP + H+ + Phosphate + UDP-N-acetylmuramoyl-L-alanyl-D-glutamyl-meso-2,6-diaminopimeloyl-D-alanyl-D-alanine in the cytosol. UDP-N-acetylmuramoyl-L-alanyl-D-glutamyl-meso-2,6-diaminopimeloyl-D-alanyl-D-alanine synthetase (EC 6.3.2.10), encoded by k141_146_170.
- Undecaprenyl phosphate + UDP-N-acetylmuramoyl-L-alanyl-D-glutamyl-meso-2,6-diaminopimeloyl-D-alanyl-D-alanine → Undecaprenyl-diphospho-N-acetylmuramoyl-L-alanyl-D-glutamyl-meso-2,6-diaminopimeloyl-D-alanyl-D-alanine + UMP in the cytosol. Phospho-N-acetylmuramoyl-pentapeptide-transferase (meso-2,6-diaminopimelate) (EC 2.7.8.13), encoded by k141_146_171.
- UDP-N-acetyl-D-glucosamine + Undecaprenyl-diphospho-N-acetylmuramoyl-L-alanyl-D-glutamyl-meso-2,6-diaminopimeloyl-D-alanyl-D-alanine → H+ + Undecaprenyl-diphospho-N-acetylmuramoyl-(N-acetylglucosamine)-L-ala-D-glu-meso-2,6-diaminopimeloyl-D-ala-D-ala + UDP in the cytosol. UDP-N-acetylglucosamine-N-acetylmuramyl-(pentapeptide)pyrophosphoryl-undecaprenol N-acetylglucosamine transferase (EC 2.4.1.227), encoded by k141_146_174.
- Ethanolamine → Acetaldehyde + Ammonium in the cytosol. Ethanolamine ammonia-lyase (EC 4.3.1.7), encoded by k141_79_190 or (k141_79_189 and k141_79_190).
- ATP [cytosol] + CoA [cytosol] + Decanoate (n-C10:0) [periplasm] + H+ [periplasm] → AMP [cytosol] + Decanoyl-CoA (n-C10:0CoA) [cytosol] + H+ [cytosol] + Diphosphate [cytosol]. Fatty-acid-CoA ligase (decanoate transport via vectoral Co-A coupling), encoded by k141_142_160 or k141_142_300 or k141_79_29.
- Decanoyl-CoA (n-C10:0CoA) + H2O → CoA + Decanoate (n-C10:0) + H+ in the cytosol. Fatty-acid-CoA thioesterase (decanoate) (EC 3.1.2.2), encoded by k141_105_51.
- ATP [cytosol] + CoA [cytosol] + Dodecanoate (n-C12:0) [periplasm] + H+ [periplasm] → AMP [cytosol] + Dodecanoyl-CoA (n-C12:0CoA) [cytosol] + H+ [cytosol] + Diphosphate [cytosol]. Fatty-acid-CoA ligase (dodecanoate transport via vectoral Co-A coupling), encoded by k141_142_160 or k141_142_300 or k141_79_29.
- Dodecanoyl-CoA (n-C12:0CoA) + H2O → CoA + Dodecanoate (n-C12:0) + H+ in the cytosol. Fatty-acid-CoA thioesterase (dodecanoate) (EC 3.1.2.2), encoded by k141_105_51.
- ATP [cytosol] + CoA [cytosol] + H+ [periplasm] + Tetradecanoate (n-C14:0) [periplasm] → AMP [cytosol] + H+ [cytosol] + Diphosphate [cytosol] + Tetradecanoyl-CoA (n-C14:0CoA) [cytosol]. Fatty-acid-CoA ligase (tetradecanoate transport via vectoral Co-A coupling), encoded by k141_142_160 or k141_142_300 or k141_79_29.
- H2O + Tetradecanoyl-CoA (n-C14:0CoA) → CoA + H+ + Tetradecanoate (n-C14:0) in the cytosol. Fatty-acid-CoA thioesterase (tetradecanoate) (EC 3.1.2.2), encoded by k141_105_51.
- ATP [cytosol] + CoA [cytosol] + H+ [periplasm] + Tetradecenoate (n-C14:1) [periplasm] → AMP [cytosol] + H+ [cytosol] + Diphosphate [cytosol] + Tetradecenoyl-CoA (n-C14:1CoA) [cytosol]. Fatty-acid-CoA ligase (tetradecenoate transport via vectoral Co-A coupling), encoded by k141_142_160 or k141_142_300 or k141_79_29.
- H2O + Tetradecenoyl-CoA (n-C14:1CoA) → CoA + H+ + Tetradecenoate (n-C14:1) in the cytosol. Fatty-acid-CoA thioesterase (tetradecenoate), encoded by k141_105_51.
- ATP [cytosol] + CoA [cytosol] + H+ [periplasm] + Hexadecanoate (n-C16:0) [periplasm] → AMP [cytosol] + H+ [cytosol] + Palmitoyl-CoA (n-C16:0CoA) [cytosol] + Diphosphate [cytosol]. Fatty-acid-CoA ligase (hexadecanoate transport via vectoral Co-A coupling), encoded by k141_142_160 or k141_142_300 or k141_79_29.
- H2O + Palmitoyl-CoA (n-C16:0CoA) → CoA + H+ + Hexadecanoate (n-C16:0) in the cytosol. Fatty-acid-CoA thioesterase (hexadecanoate) (EC 3.1.2.2, 3.1.2.22), encoded by k141_105_51.
- ATP [cytosol] + CoA [cytosol] + H+ [periplasm] + Hexadecenoate (n-C16:1) [periplasm] → AMP [cytosol] + H+ [cytosol] + Hexadecenoyl-CoA (n-C16:1CoA) [cytosol] + Diphosphate [cytosol]. Fatty-acid-CoA ligase (hexadecenoate transport via vectoral Co-A coupling), encoded by k141_142_160 or k141_142_300 or k141_79_29.
- H2O + Hexadecenoyl-CoA (n-C16:1CoA) → CoA + H+ + Hexadecenoate (n-C16:1) in the cytosol. Fatty-acid-CoA thioesterase (hexadecenoate), encoded by k141_105_51.
- ATP [cytosol] + CoA [cytosol] + H+ [periplasm] + Octadecanoate (n-C18:0) [periplasm] → AMP [cytosol] + H+ [cytosol] + Diphosphate [cytosol] + Stearoyl-CoA (n-C18:0CoA) [cytosol]. Fatty-acid-CoA ligase (octadecanoate transport via vectoral Co-A coupling), encoded by k141_142_160 or k141_142_300 or k141_79_29.
- H2O + Stearoyl-CoA (n-C18:0CoA) → CoA + H+ + Octadecanoate (n-C18:0) in the cytosol. Fatty-acid-CoA thioesterase (octadecanoate) (EC 3.1.2.2), encoded by k141_105_51.
- ATP [cytosol] + CoA [cytosol] + H+ [periplasm] + Octadecenoate (n-C18:1) [periplasm] → AMP [cytosol] + H+ [cytosol] + Octadecenoyl-CoA (n-C18:1CoA) [cytosol] + Diphosphate [cytosol]. Fatty-acid-CoA ligase (octadecenoate transport via vectoral Co-A coupling), encoded by k141_142_160 or k141_142_300 or k141_79_29.
- H2O + Octadecenoyl-CoA (n-C18:1CoA) → CoA + H+ + Octadecenoate (n-C18:1) in the cytosol. Fatty-acid-CoA thioesterase (octadecenoate), encoded by k141_105_51.
- ATP [cytosol] + CoA [cytosol] + H+ [periplasm] + Hexanoate (n-C6:0) [periplasm] → AMP [cytosol] + H+ [cytosol] + Hexanoyl-CoA (n-C6:0CoA) [cytosol] + Diphosphate [cytosol]. Fatty-acid-CoA ligase (hexanoate transport via vectoral Co-A coupling), encoded by k141_142_160 or k141_142_300 or k141_79_29.
- H2O + Hexanoyl-CoA (n-C6:0CoA) → CoA + H+ + Hexanoate (n-C6:0) in the cytosol. Fatty-acid-CoA thioesterase (hexanoate), encoded by k141_105_51.
- ATP [cytosol] + CoA [cytosol] + H+ [periplasm] + Octanoate (n-C8:0) [periplasm] → AMP [cytosol] + H+ [cytosol] + Octanoyl-CoA (n-C8:0CoA) [cytosol] + Diphosphate [cytosol]. Fatty-acid-CoA ligase (octanoate transport via vectoral Co-A coupling), encoded by k141_142_160 or k141_142_300 or k141_79_29.
- H2O + Octanoyl-CoA (n-C8:0CoA) → CoA + H+ + Octanoate (n-C8:0) in the cytosol. Fatty-acid-CoA thioesterase (octanoate), encoded by k141_105_51.
- Acetyl-CoA + D-Glucosamine 1-phosphate → N-Acetyl-D-glucosamine 1-phosphate + CoA + H+ in the cytosol. Glucosamine-1-phosphate N-acetyltransferase (EC 2.3.1.157, 2.3.1.4), encoded by k141_18_195.
- N-Acetyl-D-glucosamine 1-phosphate + H+ + UTP → Diphosphate + UDP-N-acetyl-D-glucosamine in the cytosol. UDP-N-acetylglucosamine diphosphorylase (EC 2.7.7.23), encoded by k141_18_195.
- Phosphoenolpyruvate + UDP-N-acetyl-D-glucosamine → Phosphate + UDP-N-acetyl-3-O-(1-carboxyvinyl)-D-glucosamine in the cytosol. UDP-N-acetylglucosamine 1-carboxyvinyltransferase (EC 2.5.1.7), encoded by k141_28_81.
- H+ + NADPH + UDP-N-acetyl-3-O-(1-carboxyvinyl)-D-glucosamine → NADP+ + UDP-N-acetylmuramate in the cytosol. UDP-N-acetylenolpyruvoylglucosamine reductase (EC 1.3.1.98), encoded by k141_143_40 or k141_19_4.
- L-Alanine + ATP + UDP-N-acetylmuramate → ADP + H+ + Phosphate + UDP-N-acetylmuramoyl-L-alanine in the cytosol. UDP-N-acetylmuramoyl-L-alanine synthetase (EC 6.3.2.8), encoded by k141_137_19 or k141_146_175.
- ATP + D-Glutamate + UDP-N-acetylmuramoyl-L-alanine → ADP + H+ + Phosphate + UDP-N-acetylmuramoyl-L-alanyl-D-glutamate in the cytosol. UDP-N-acetylmuramoyl-L-alanyl-D-glutamate synthetase (EC 6.3.2.9), encoded by k141_146_172.
- Meso-2,6-Diaminoheptanedioate + ATP + UDP-N-acetylmuramoyl-L-alanyl-D-glutamate → ADP + H+ + Phosphate + UDP-N-acetylmuramoyl-L-alanyl-D-gamma-glutamyl-meso-2,6-diaminopimelate in the cytosol. UDP-N-acetylmuramoyl-L-alanyl-D-glutamyl-meso-2,6-diaminopimelate synthetase (EC 6.3.2.13), encoded by k141_146_169.
- D-Glucose 1-phosphate + H+ + UTP → Diphosphate + UDPglucose in the cytosol. UTP-glucose-1-phosphate uridylyltransferase (irreversible) (EC 2.7.7.64, 2.7.7.9), encoded by k141_141_187 or k141_77_475 or (k141_141_184 and k141_77_475).
- D-Fructose 6-phosphate + L-Glutamine → D-Glucosamine 6-phosphate + L-Glutamate in the cytosol. Glutamine-fructose-6-phosphate transaminase (EC 2.6.1.16), encoded by k141_18_194.
- D-Glucosamine 1-phosphate ⇌ D-Glucosamine 6-phosphate in the cytosol. Phosphoglucosamine mutase (EC 5.4.2.10), encoded by k141_28_94.
- D-Glutamate ⇌ L-Glutamate in the cytosol. Glutamate racemase (EC 5.1.1.3), encoded by k141_46_1.
- H2O + 1D-myo-Inositol 1-phosphate → Myo-Inositol + Phosphate in the cytosol. Myo-inositol 1-phosphatase (EC 3.1.3.25), encoded by k141_137_33 or k141_79_267.
- H2O + Undecaprenyl diphosphate → H+ + Phosphate + Undecaprenyl phosphate in the cytosol. Undecaprenyl-diphosphatase, encoded by k141_28_200 or k141_48_303 or k141_77_592.
- H2O + Undecaprenyl diphosphate → H+ + Phosphate + Undecaprenyl phosphate in the extracellular space. Undecaprenyl-diphosphatase (periplasm), encoded by k141_28_200.
- GDP-D-mannose + H2O → GDP + H+ + D-Mannose in the cytosol. GDP-mannose mannosyl hydrolase, encoded by k141_141_175.
- GDP-D-mannose + H2O → GMP + 2 H+ + D-Mannose 1-phosphate in the cytosol. GDP-mannose phyrophosphatase (EC 3.6.1.-, 3.6.1.21), encoded by k141_79_207.
- GDP + H+ + D-Mannose 1-phosphate → GDP-D-mannose + Phosphate in the cytosol. Mannose-1-phosphate guanylyltransferase (GDP) (EC 2.7.7.22), encoded by k141_141_177 or k141_141_187.

Genes: k141_146_270, k141_77_134, k141_113_113, k141_77_256, k141_105_121, k141_146_176, k141_77_603, k141_79_190, k141_79_189, k141_105_99, k141_61_34, k141_105_51, k141_142_160, k141_142_300, k141_79_29, k141_18_195, k141_141_187, k141_77_475, k141_141_184, k141_141_175, k141_79_207, k141_18_194, k141_46_1, k141_141_177, k141_137_33, k141_79_267, k141_146_171, k141_28_94, k141_146_169, k141_28_81, k141_146_174, k141_146_172, k141_137_19, k141_146_175, k141_143_40, k141_19_4, k141_28_200, k141_48_303, k141_77_592, k141_146_170